AGORA 1.03 Rothia aeria F0474: Peptide metabolism
Organism: Rothia aeria F0474
18 reactions and 5 genes.

reaction | equation | compartment | EC | gene rule | PMID
Hydrolysis of L-alanyl-L-aspartate | L-alanyl-L-aspartate + H2O <-> L-alanine + L-aspartate(1-) | cytosol | - | (g.24422.CDS.1895 or g.24422.CDS.1913) or g.24422.CDS.301 or (g.24422.CDS.622 or g.24422.CDS.124) | -
Hydrolysis of L-alanyl-L-glutamine | L-alanyl-L-glutamine + H2O <-> L-alanine + L-glutamine | cytosol | - | (g.24422.CDS.1895 or g.24422.CDS.1913) or g.24422.CDS.301 or (g.24422.CDS.622 or g.24422.CDS.124) | -
Hydrolysis of L-alanyl-L-glutamate | L-alanyl-L-glutamate + H2O <-> L-alanine + L-glutamate(1-) | cytosol | - | (g.24422.CDS.1895 or g.24422.CDS.1913) or g.24422.CDS.301 or (g.24422.CDS.622 or g.24422.CDS.124) | -
Hydrolysis of L-alanylglycine | L-alanylglycine + H2O <-> L-alanine + Glycine | cytosol | - | (g.24422.CDS.1913 or g.24422.CDS.1895) or g.24422.CDS.301 or (g.24422.CDS.124 or g.24422.CDS.622) | -
Hydrolysis of L-alanyl-L-histidine | L-alanyl-L-histidine + H2O <-> L-alanine + L-histidine | cytosol | - | (g.24422.CDS.1913 or g.24422.CDS.1895) or g.24422.CDS.301 or (g.24422.CDS.622 or g.24422.CDS.124) | -
Hydrolysis of L-alanyl-L-leucine | L-alanyl-L-leucine + H2O <-> L-alanine + L-leucine | cytosol | - | (g.24422.CDS.1913 or g.24422.CDS.1895) or g.24422.CDS.301 or (g.24422.CDS.622 or g.24422.CDS.124) | -
Hydrolysis of L-alanyl-L-threonine | L-alanyl-L-threonine + H2O <-> L-alanine + L-threonine | cytosol | - | (g.24422.CDS.1913 or g.24422.CDS.1895) or g.24422.CDS.301 or (g.24422.CDS.124 or g.24422.CDS.622) | -
Hydrolysis of L-methionyl-L-alanine | H2O + L-methionyl-L-alanine <-> L-alanine + L-methionine | cytosol | - | (g.24422.CDS.1913 or g.24422.CDS.1895) or g.24422.CDS.301 or (g.24422.CDS.622 or g.24422.CDS.124) | -
Hydrolysis of Glycyl-L-methionine | Glycyl-L-methionine + H2O <-> Glycine + L-methionine | cytosol | - | (g.24422.CDS.1913 or g.24422.CDS.1895) or g.24422.CDS.301 or (g.24422.CDS.622 or g.24422.CDS.124) | -
Hydrolysis of Glycyl-L-asparagine | Glycyl-L-asparagine + H2O <-> L-asparagine + Glycine | cytosol | - | (g.24422.CDS.1913 or g.24422.CDS.1895) or g.24422.CDS.301 or (g.24422.CDS.622 or g.24422.CDS.124) | -
Hydrolysis of Glycyl-L-aspartate | Glycyl-L-aspartate + H2O <-> L-aspartate(1-) + Glycine | cytosol | - | (g.24422.CDS.1895 or g.24422.CDS.1913) or g.24422.CDS.301 or (g.24422.CDS.622 or g.24422.CDS.124) | -
Hydrolysis of Glycyl-L-glutamine | Glycyl-L-glutamine + H2O <-> L-glutamine + Glycine | cytosol | - | (g.24422.CDS.1895 or g.24422.CDS.1913) or g.24422.CDS.301 or (g.24422.CDS.124 or g.24422.CDS.622) | -
Hydrolysis of Glycyl-L-glutamate | Glycyl-L-glutamate + H2O <-> L-glutamate(1-) + Glycine | cytosol | - | (g.24422.CDS.1895 or g.24422.CDS.1913) or g.24422.CDS.301 or (g.24422.CDS.622 or g.24422.CDS.124) | -
Hydrolysis of Glycylleucine | Glycylleucine + H2O <-> Glycine + L-leucine | cytosol | 3.4.11.2 | (g.24422.CDS.1895 or g.24422.CDS.1913) or g.24422.CDS.301 or (g.24422.CDS.622 or g.24422.CDS.124) | -
Hydrolysis of Glycylphenylalanine | Glycylphenylalanine + H2O <-> Glycine + L-phenylalanine | cytosol | 3.4.11.2, 3.4.13 | (g.24422.CDS.1895 or g.24422.CDS.1913) or g.24422.CDS.301 or (g.24422.CDS.622 or g.24422.CDS.124) | -
Hydrolysis of Prolylglycine | Glycylproline + H2O <-> Glycine + L-proline | cytosol | 3.4.13.18 | (g.24422.CDS.1913 or g.24422.CDS.1895) or g.24422.CDS.301 or (g.24422.CDS.622 or g.24422.CDS.124) | -
Hydrolysis of Glycyl-L-tyrosine | Glycyl-L-tyrosine + H2O <-> Glycine + L-tyrosine | cytosol | - | (g.24422.CDS.1895 or g.24422.CDS.1913) or g.24422.CDS.301 or (g.24422.CDS.124 or g.24422.CDS.622) | -
Gly-Cys aminopeptidase | Gly-Cys + H2O -> L-cysteine + Glycine | cytosol | - | (g.24422.CDS.1913 or g.24422.CDS.1895) or g.24422.CDS.301 or (g.24422.CDS.124 or g.24422.CDS.622) | -

Genes: g.24422.CDS.1895, g.24422.CDS.1913, g.24422.CDS.301, g.24422.CDS.622, g.24422.CDS.124